1206733.4 (emmamglass/ProbioticsAndWomensHealth): Propanoate metabolism
Organism: Nocardia niigatensis NBRC 100131
5 reactions and 9 genes.
The model file names no subsystems; reactions are grouped by the subsystem or pathway that their identifiers have in BiGG, VMH, KEGG or MetaCyc, so a group may be only a fragment of its pathway.
The model names genes by KEGG entries, such as tos:Theos_1269. These are probably homologs, not this organism's own genes.

1. ATP:propanoate adenyltransferase, EC 6.2.1.1, 6.2.1.17
   Propionate + ATP → Propionyladenylate + PPi  (cytosol)
   Genes: tos:Theos_1269 or nsr:NS506_07761 or goc:CXX93_04495 or nsr:NS506_03409 or lok:Loa_02491 or nsr:NS506_00386

2. Propionyladenylate:Coa Propionyltransferase, EC 6.2.1.1, 6.2.1.17
   CoA + Propionyladenylate ⇌ AMP + H+ + Propionyl-CoA  (cytosol)
   Genes: tos:Theos_1269 or nsr:NS506_07761 or goc:CXX93_04495 or nsr:NS506_03409 or lok:Loa_02491 or nsr:NS506_00386

3. Propanoate:CoA ligase (ADP-forming), EC 6.2.1.13
   Propionate + ATP + CoA ⇌ ADP + Phosphate + Propionyl-CoA  (cytosol)
   Genes: tag:Tagg_0726

4. (2S,3R)-3-Hydroxybutane-1,2,3-tricarboxylate pyruvate-lyase, EC 4.1.3.30
   Methylisocitrate ⇌ Pyruvate + Succinate  (cytosol)
   Genes: tmr:Tmar_1998

5. Malonyl-Coa:Pyruvate Carboxytransferase, EC 2.1.3.1
   Pyruvate + Malonyl-CoA ⇌ Acetyl-CoA + Oxaloacetate  (cytosol)
   Genes: mye:AB431_25530

Genes: tos:Theos_1269, nsr:NS506_07761, goc:CXX93_04495, nsr:NS506_03409, lok:Loa_02491, nsr:NS506_00386, tmr:Tmar_1998, mye:AB431_25530, tag:Tagg_0726